Pathway: Lysine degradation - Salmonella enterica subsp. enterica serovar Thompson
KEGG pathway sene00310
Organism: Salmonella enterica subsp. enterica serovar Thompson (Prokaryotes > Bacteria > Enterobacteria > Salmonella)
Projected from a reference pathway through KEGG orthologs, so not all of it need apply to this organism.
Class: Metabolism > Amino acid metabolism

Lysine degradation, bacteria, L-lysine => succinate (module M00956, complete in this genome)
1) L-Lysine => Cadaverine. L-Lysine <=> Cadaverine + CO2 (R00462, EC 4.1.1.18). Catalysed by lysine decarboxylase: IA1_12795, IA1_01260.
2) Cadaverine => 5-Aminopentanal. Cadaverine + 2-Oxoglutarate <=> 5-Aminopentanal + L-Glutamate (R12214, EC 2.6.1.82). Catalysed by putrescine aminotransferase: IA1_15565.
3) 5-Aminopentanal => 5-Aminopentanoate. 5-Aminopentanal + NAD+ + H2O <=> 5-Aminopentanoate + NADH + H+ (R12215, EC 1.2.1.19). Catalysed by aminobutyraldehyde dehydrogenase: IA1_07915.
4) 5-Aminopentanoate <=> 5-Oxopentanoate. 5-Aminopentanoate + 2-Oxoglutarate <=> 5-Oxopentanoate + L-Glutamate (R02274, EC 2.6.1.48). Catalysed by 4-aminobutyrate aminotransferase / (S)-3-amino-2-methylpropionate transaminase / 5-aminovalerate transaminase: IA1_13330.
5) 5-Oxopentanoate <=> Glutarate. 5-Oxopentanoate + NAD+ + H2O <=> Glutarate + NADH + H+ (R02401, EC 1.2.1.20). Catalysed by succinate-semialdehyde dehydrogenase / glutarate-semialdehyde dehydrogenase: IA1_22080, gabD (IA1_13325).
6) Glutarate + 2-Oxoglutarate => (S)-2-Hydroxyglutarate + Succinate. Glutarate + 2-Oxoglutarate + Oxygen <=> (S)-2-Hydroxyglutarate + Succinate + CO2 (R12216, EC 1.14.11.64). Catalysed by glutarate dioxygenase: IA1_13315.
7) (S)-2-Hydroxyglutarate => 2-Oxoglutarate. (S)-2-Hydroxyglutarate + Quinone <=> 2-Oxoglutarate + Hydroquinone (R12217, EC 1.1.5.13). Catalysed by (S)-2-hydroxyglutarate dehydrogenase: IA1_13320.

Lysine degradation, bacteria, L-lysine => glutarate => succinate/acetyl-CoA (module M00957, partly present)
1) L-Lysine => 5-Aminopentanamide. Reaction R00449. No gene is listed for this step.
2) 5-Aminopentanamide => 5-Aminopentanoate. Reaction R02273. No gene is listed for this step.
3) 5-Aminopentanoate <=> 5-Oxopentanoate. Reaction R02274 (IA1_13330), as in step 4 of module M00956.
4) 5-Oxopentanoate <=> Glutarate. Reaction R02401 (IA1_22080, gabD), as in step 5 of module M00956.
5) Glutarate + 2-Oxoglutarate => (S)-2-Hydroxyglutarate + Succinate. Reaction R12216 (IA1_13315), as in step 6 of module M00956.
6) (S)-2-Hydroxyglutarate => 2-Oxoglutarate. Reaction R12217 (IA1_13320), as in step 7 of module M00956.
7) From the product of step 4: Glutarate => Glutaryl-CoA. Reaction R13035. No gene is listed for this step.
8) Glutaryl-CoA => Crotonoyl-CoA. Reaction R02488. No gene is listed for this step.
9) Crotonoyl-CoA => (S)-3-Hydroxybutanoyl-CoA. (S)-3-Hydroxybutanoyl-CoA <=> Crotonoyl-CoA + H2O (R03026, EC 4.2.1.17). Catalysed by 3-hydroxyacyl-CoA dehydrogenase / enoyl-CoA hydratase / 3-hydroxybutyryl-CoA epimerase: fadJ (IA1_11915); 3-hydroxyacyl-CoA dehydrogenase / enoyl-CoA hydratase / 3-hydroxybutyryl-CoA epimerase / enoyl-CoA isomerase: fadB (IA1_19355).
10) (S)-3-Hydroxybutanoyl-CoA <=> Acetoacetyl-CoA. (S)-3-Hydroxybutanoyl-CoA + NAD+ <=> Acetoacetyl-CoA + NADH + H+ (R01975, EC 1.1.1.35). Catalysed by 3-hydroxyacyl-CoA dehydrogenase / enoyl-CoA hydratase / 3-hydroxybutyryl-CoA epimerase: fadJ; 3-hydroxyacyl-CoA dehydrogenase / enoyl-CoA hydratase / 3-hydroxybutyryl-CoA epimerase / enoyl-CoA isomerase: fadB.
11) Acetoacetyl-CoA => Acetyl-CoA. 2 Acetyl-CoA <=> CoA + Acetoacetyl-CoA (R00238, EC 2.3.1.9). Catalysed by acetyl-CoA C-acetyltransferase: IA1_14540.

Further reactions
  L-Lysine <=> D-Lysine (R00460, EC 5.1.1.10). Catalysed by amino-acid racemase: IA1_14520.
  2-Oxoadipate => (R)-2-Hydroxyglutarate. 2-Oxoadipate + Oxygen <=> (R)-2-Hydroxyglutarate + CO2 (R13011, EC 1.13.11.93). Catalysed by 2-oxoadipate dioxygenase/decarboxylase: IA1_08045.
  (R)-2-Hydroxyglutarate <=> 2-Oxoglutarate (R13036, EC 1.1.-.-). Catalysed by (R)-2-hydroxyglutarate dehydrogenase: IA1_06730.
  [Dihydrolipoyllysine-residue succinyltransferase] S-glutaryldihydrolipoyllysine => Glutaryl-CoA. Glutaryl-CoA + Enzyme N6-(dihydrolipoyl)lysine <=> CoA + [Dihydrolipoyllysine-residue succinyltransferase] S-glutaryldihydrolipoyllysine (R02571, EC 2.3.1.61). Catalysed by 2-oxoglutarate dehydrogenase E2 component (dihydrolipoamide succinyltransferase): IA1_03750.
  Enzyme N6-(dihydrolipoyl)lysine => Enzyme N6-(lipoyl)lysine. Enzyme N6-(dihydrolipoyl)lysine + NAD+ <=> Enzyme N6-(lipoyl)lysine + NADH + H+ (R07618, EC 1.8.1.4). Catalysed by dihydrolipoyl dehydrogenase: IA1_00785.
  D-Lysine => Cadaverine. D-Lysine <=> Cadaverine + CO2 (R12305, EC 4.1.1.116). Catalysed by D-ornithine/D-lysine decarboxylase: IA1_11770.

Modules complete in this genome
  Lysine degradation, bacteria, L-lysine => succinate (M00956)
